Glutamate metabolism in Fusobacterium necrophorum D12
Subsystem of AGORA 1.03 Fusobacterium necrophorum D12, a genome-scale metabolic model of Fusobacterium necrophorum D12. It holds 8 reactions and 5 genes.

1. glutamate racemase, EC 5.1.1.3
   D-Glutamate ⇌ L-glutamate(1-)  (cytosol)
   Genes: 556263.3.peg.1088

2. Glutamine Synthetase, EC 6.3.1.2
   ATP + L-glutamate(1-) + Ammonium → ADP + L-glutamine + H+ + phosphate  (cytosol)
   Genes: 556263.3.peg.1632

3. glutaminase, EC 1.4.1.13, 1.4.7.1, 3.5.1.2
   L-glutamine + H2O → L-glutamate(1-) + Ammonium  (cytosol)
   Genes: 556263.3.peg.1631

4. glutamate dehydrogenase (NAD), EC 1.4.1.2, 1.4.1.3, 1.4.1.4
   L-glutamate(1-) + H2O + NAD+ → 2-Oxoglutarate + H+ + NADH + Ammonium  (cytosol)
   Genes: 556263.3.peg.1731

5. 4-aminobutyrate transaminase, EC 2.6.1.19
   4-Aminobutanoate + 2-Oxoglutarate → L-glutamate(1-) + Succinic semialdehyde  (cytosol)

6. glutamate dehydrogenase (NADP), EC 1.4.1.13, 1.4.1.3, 1.4.1.4
   L-glutamate(1-) + H2O + NADP+ ⇌ 2-Oxoglutarate + H+ + NADPH + Ammonium  (cytosol)
   Genes: 556263.3.peg.1731

7. L-Glutamate:NADP+ oxidoreductase (transaminating)
   2 L-glutamate(1-) + NADP+ ⇌ 2-Oxoglutarate + L-glutamine + H+ + NADPH  (cytosol)
   Genes: 556263.3.peg.1485

8. glutamate synthase (NADPH), EC 1.4.1.13
   2-Oxoglutarate + L-glutamine + H+ + NADPH → 2 L-glutamate(1-) + NADP+  (cytosol)
   Genes: 556263.3.peg.1485

Genes: 556263.3.peg.1632, 556263.3.peg.1731, 556263.3.peg.1631, 556263.3.peg.1485, 556263.3.peg.1088